Cardiolipin Biosynthesis CL(a-13:0/i-17:0/18:2(9Z,11Z)/a-17:0)[rac] (PW468915)

Organism: Homo sapiens
Category: Metabolic

Description:
Cardiolipin (CL) is an important component of the inner mitochondrial membrane where it constitutes about 20% of the total lipid composition. It is essential for the optimal function of numerous enzymes that are involved in mitochondrial energy metabolism (Wikipedia). Cardiolipin biosynthesis occurs mainly in the mitochondria, but there also exists an alternative synthesis route for CDP-diacylglycerol that takes place in the endoplasmic reticulum. This second route may supplement this pathway. All membrane-localized enzymes are coloured dark green in the image. First, dihydroxyacetone phosphate (or glycerone phosphate) from glycolysis is used by the cytosolic enzyme glycerol-3-phosphate dehydrogenase [NAD(+)] to synthesize sn-glycerol 3-phosphate. Second, the mitochondrial outer membrane enzyme glycerol-3-phosphate acyltransferase esterifies an acyl-group to the sn-1 position of sn-glycerol 3-phosphate to form 1-acyl-sn-glycerol 3-phosphate (lysophosphatidic acid or LPA). Third, the enzyme 1-acyl-sn-glycerol-3-phosphate acyltransferase converts LPA into phosphatidic acid (PA or 1,2-diacyl-sn-glycerol 3-phosphate) by esterifying an acyl-group to the sn-2 position of the glycerol backbone. PA is then transferred to the inner mitochondrial membrane to continue cardiolipin synthesis. Fourth, magnesium-dependent phosphatidate cytidylyltransferase catalyzes the conversion of PA into CDP-diacylglycerol. Fifth, CDP-diacylglycerol--glycerol-3-phosphate 3-phosphatidyltransferase synthesizes phosphatidylglycerophosphate (PGP). Sixth, phosphatidylglycerophosphatase and protein-tyrosine phosphatase dephosphorylates PGP to form phosphatidylglycerol (PG). Last, cardiolipin synthase catalyzes the synthesis of cardiolipin by transferring a phosphatidyl group from a second CDP-diacylglycerol to PG. It requires a divalent metal cation cofactor.

Reactions among these elements:
1. Dihydroxyacetone phosphate + NADH => Glycerol 3-phosphate + NAD; catalyst: Glycerol-3-phosphate dehydrogenase [NAD(+)], cytoplasmic (GPD1)
2. Anteisotridecanoyl-CoA + Glycerol 3-phosphate => Coenzyme A + LysoPA(a-13:0/0:0); catalyst: Glycerol-3-phosphate acyltransferase (GPAM)
3. LysoPA(a-13:0/0:0) + Isoheptadecanoyl-CoA => PA(a-13:0/i-17:0) + Coenzyme A; catalyst: 1-Acyl-sn-glycerol-3-phosphate acyltransferase epsilon (AGPAT5)
4. Cytidine triphosphate + PA(a-13:0/i-17:0) => Pyrophosphate + CDP-DG(a-13:0/i-17:0); catalyst: Phosphatidate cytidylyltransferase 2 (CDS2)
5. CDP-DG(a-13:0/i-17:0) + Glycerol 3-phosphate => PGP(a-13:0/i-17:0) + Cytidine monophosphate; catalyst: CDP-diacylglycerol--glycerol-3-phosphate 3-phosphatidyltransferase, mitochondrial (PGS1)

Proteins:
Glycerol-3-phosphate dehydrogenase [NAD(+)], cytoplasmic (GPD1, P21695); 1-Acyl-sn-glycerol-3-phosphate acyltransferase epsilon (AGPAT5, Q9NUQ2); Phosphatidate cytidylyltransferase 2 (CDS2, O95674); CDP-diacylglycerol--glycerol-3-phosphate 3-phosphatidyltransferase, mitochondrial (PGS1, Q32NB8); Phosphatidylglycerophosphatase and protein-tyrosine phosphatase 1 (PTPMT1, Q8WUK0); Cardiolipin synthase (CRLS1, Q9UJA2); Glycerol-3-phosphate acyltransferase

Genes in the diagram:
GPAM

Metabolites:
Anteisotridecanoyl-CoA; CDP-DG(18:2(9Z,11Z)/a-17:0); CDP-DG(a-13:0/i-17:0); Coenzyme A; Cytidine monophosphate; Cytidine triphosphate; Dihydroxyacetone phosphate; Glycerol 3-phosphate; Hydrogen Ion; Isoheptadecanoyl-CoA; LysoPA(a-13:0/0:0); NAD; NADH; PA(a-13:0/i-17:0); PG(16:0/16:0); PGP(a-13:0/i-17:0); Phosphate; Pyrophosphate; Water

References:
PMID 16678169, PMID 21173190, PMID 22409430, PMID 16460752